Nicotinate and nicotinamide metabolism in Gordonibacter sp. An232A
Subsystem of 1965593.0 (lanl/friendlyNets), a genome-scale metabolic model of Gordonibacter sp. An232A. It holds 12 reactions and 15 genes.
The model file names no subsystems; reactions are grouped by the subsystem or pathway that their identifiers have in BiGG, VMH, KEGG or MetaCyc, so a group may be only a fragment of its pathway.

1. Nicotinamide ribonucleotide phosphohydrolase, EC 3.1.3.5
   Nicotinamide ribonucleotide + H2O -> N-Ribosylnicotinamide + Phosphate  (cytosol)
   Genes: WP_114600048.1 or WP_114599997.1 or WP_158539806.1

2. N-Ribosylnicotinamide:orthophosphate ribosyltransferase, EC 2.4.2.1
   Phosphate + N-Ribosylnicotinamide <-> H+ + Nicotinamide + Ribose 1-phosphate  (cytosol)
   Genes: WP_114601995.1

3. Nicotinamide amidohydrolase, EC 3.5.1.19, 3.5.1.4
   Nicotinamide + H2O -> Niacin + NH3  (cytosol)
   Genes: WP_114601844.1 or WP_114599898.1 or WP_114602051.1

4. nicotinic acid mononucleotide pyrophosphorylase, EC 2.4.2.11, 6.3.4.21
   H2O + ATP + PRPP + Niacin -> ADP + Phosphate + PPi + H+ + Nicotinate ribonucleotide  (cytosol)
   Genes: WP_114600503.1

5. Nicotinate D-ribonucleotide phosphohydrolase, EC 3.1.3.5
   Nicotinate ribonucleotide + H2O -> Nicotinate D-ribonucleoside + Phosphate  (cytosol)
   Genes: WP_114601348.1 or WP_114600809.1 or WP_114600048.1 or WP_114599997.1 or WP_158539806.1

6. Nicotinate D-ribonucleoside:orthophosphate ribosyltransferase, EC 2.4.2.1
   Phosphate + Nicotinate D-ribonucleoside <-> H+ + Niacin + Ribose 1-phosphate  (cytosol)
   Genes: WP_114601995.1

7. Nicotinate D-ribonucleotide:diphosphate phosphoribosyltransferase, EC 2.4.2.11
   PPi + Nicotinate ribonucleotide <-> PRPP + Niacin  (cytosol)
   Genes: WP_114600503.1

8. ATP:nicotinamide-nucleotide adenylyltransferase, EC 2.7.7.1, 2.7.7.18
   ATP + Nicotinate ribonucleotide <-> Deamido-NAD + PPi  (cytosol)
   Genes: WP_114602152.1

9. deamido-NAD+:ammonia ligase (AMP-forming), EC 6.3.1.5, 6.3.5.1
   ATP + NH3 + Deamido-NAD -> NAD + PPi + AMP + 2 H+  (cytosol)
   Genes: WP_114600042.1

10. ATP:nicotinamide-nucleotide adenylyltransferase, EC 2.7.7.1, 2.7.7.18
   ATP + Nicotinamide ribonucleotide -> NAD + PPi  (cytosol)
   Genes: WP_114602152.1

11. NADPH:NAD+ oxidoreductase (B-specific), EC 1.6.1.1, 1.6.1.2, 1.6.1.3
   NAD + NADPH <-> NADH + NADP  (cytosol)
   Genes: WP_114601260.1 or WP_114601260.1 or WP_114601174.1

12. ATP:NAD+ 2'-phosphotransferase, EC 2.7.1.23
   ATP + NAD -> NADP + ADP + H+  (cytosol)
   Genes: WP_114602084.1